Cardiolipin Biosynthesis CL(18:0/18:4(6Z,9Z,12Z,15Z)/20:2(11Z,14Z)/22:6(4Z,7Z,10Z,13Z,16Z,19Z)) (SMP0290273)

Organism: Mus musculus
Category: Metabolite Pathway / Metabolic

Reactions among these elements:
1. Dihydroxyacetone phosphate + NADH => Glycerol 3-phosphate + NAD; catalysed by Glycerol-3-phosphate dehydrogenase [NAD(+)], cytoplasmic (Gpd1)
2. LysoPA(18:0/0:0) + Stearidonoyl-CoA => Coenzyme A + PA(18:0/18:4(6Z,9Z,12Z,15Z)); catalysed by 1-Acyl-sn-glycerol-3-phosphate acyltransferase epsilon

Proteins:
Glycerol-3-phosphate dehydrogenase [NAD(+)], cytoplasmic (Gpd1, P13707); Glycerol-3-phosphate dehydrogenase [NAD(+)], cytoplasmic (Gpd1, Q5DTS5); 1-Acyl-sn-glycerol-3-phosphate acyltransferase epsilon (Agpat5, Q9D1E8); 1-acyl-sn-glycerol-3-phosphate acyltransferase epsilon (Agpat5, Q8CGN6); Phosphatidate cytidylyltransferase 2 (Cds2, Q99L43); Phosphatidate cytidylyltransferase 2 (Cds2, Q6NSU1); CDP-diacylglycerol--glycerol-3-phosphate 3-phosphatidyltransferase, mitochondrial (Pgs1, Q8BHF7); CDP-diacylglycerol--glycerol-3-phosphate 3-phosphatidyltransferase, mitochondrial (Pgs1, Q8R4R7); Phosphatidylglycerophosphatase and protein-tyrosine phosphatase 1 (Ptpmt1, Q66GT5); Phosphatidylglycerophosphatase and protein-tyrosine phosphatase 1 (Ptpmt1, Q9D622); Glycerol-3-phosphate acyltransferase; Cardiolipin synthase

Genes in the diagram:
Gpam, Crls1

Metabolites:
Coenzyme A; Cytidine monophosphate; Cytidine triphosphate; Dihydroxyacetone phosphate; Glycerol 3-phosphate; Heptadecanoyl-CoA; Hydrogen Ion; LysoPA(18:0/0:0); NAD; NADH; PA(18:0/18:4(6Z,9Z,12Z,15Z)); PG(16:0/16:0); Phosphate; Pyrophosphate; Stearidonoyl-CoA; Water

Description:
Cardiolipin (CL) is an important component of the inner mitochondrial membrane where it constitutes about 20% of the total lipid composition. It is essential for the optimal function of numerous enzymes that are involved in mitochondrial energy metabolism (Wikipedia). Cardiolipin biosynthesis occurs mainly in the mitochondria, but there also exists an alternative synthesis route for CDP-diacylglycerol that takes place in the endoplasmic reticulum. This second route may supplement this pathway. All membrane-localized enzymes are coloured dark green in the image. First, dihydroxyacetone phosphate (or glycerone phosphate) from glycolysis is used by the cytosolic enzyme glycerol-3-phosphate dehydrogenase [NAD(+)] to synthesize sn-glycerol 3-phosphate. Second, the mitochondrial outer membrane enzyme glycerol-3-phosphate acyltransferase esterifies an acyl-group to the sn-1 position of sn-glycerol 3-phosphate to form 1-acyl-sn-glycerol 3-phosphate (lysophosphatidic acid or LPA). Third, the enzyme 1-acyl-sn-glycerol-3-phosphate acyltransferase converts LPA into phosphatidic acid (PA or 1,2-diacyl-sn-glycerol 3-phosphate) by esterifying an acyl-group to the sn-2 position of the glycerol backbone. PA is then transferred to the inner mitochondrial membrane to continue cardiolipin synthesis. Fourth, magnesium-dependent phosphatidate cytidylyltransferase catalyzes the conversion of PA into CDP-diacylglycerol. Fifth, CDP-diacylglycerol--glycerol-3-phosphate 3-phosphatidyltransferase synthesizes phosphatidylglycerophosphate (PGP). Sixth, phosphatidylglycerophosphatase and protein-tyrosine phosphatase dephosphorylates PGP to form phosphatidylglycerol (PG). Last, cardiolipin synthase catalyzes the synthesis of cardiolipin by transferring a phosphatidyl group from a second CDP-diacylglycerol to PG. It requires a divalent metal cation cofactor.

References:
PMID 3027100, PMID 3755721, PMID 3015943, PMID 1721057, PMID 16682971, PMID 16141072